# Biosynthesis of cofactors - Qipengyuania citrea
KEGG pathway qci01240
Organism: Qipengyuania citrea (Prokaryotes > Bacteria > Alphaproteobacteria > Qipengyuania)
Genes are placed on KEGG's reference pathway by orthology. The organism may not use every step.
Class: Pathway map

Tetrahydrofolate biosynthesis, GTP => THF (module M00126, complete in this genome):
1. GTP => Formamidopyrimidine nucleoside triphosphate. GTP + H2O <=> Formamidopyrimidine nucleoside triphosphate (R00428, EC 3.5.4.16). Catalysed by GTP cyclohydrolase IA: folE (NCF85_04650).
2. Formamidopyrimidine nucleoside triphosphate => 2,5-Diaminopyrimidine nucleoside triphosphate. Formamidopyrimidine nucleoside triphosphate + H2O <=> 2,5-Diaminopyrimidine nucleoside triphosphate + Formate (R05046, EC 3.5.4.16). Catalysed by GTP cyclohydrolase IA: folE.
3. 2,5-Diaminopyrimidine nucleoside triphosphate <=> 2,5-Diamino-6-(5'-triphosphoryl-3',4'-trihydroxy-2'-oxopentyl)-amino-4-oxopyrimidine (R05048, EC 3.5.4.16). Catalysed by GTP cyclohydrolase IA: folE.
4. 2,5-Diamino-6-(5'-triphosphoryl-3',4'-trihydroxy-2'-oxopentyl)-amino-4-oxopyrimidine => 7,8-Dihydroneopterin 3'-triphosphate. 7,8-Dihydroneopterin 3'-triphosphate + H2O <=> 2,5-Diamino-6-(5'-triphosphoryl-3',4'-trihydroxy-2'-oxopentyl)-amino-4-oxopyrimidine (R04639, EC 3.5.4.16). Catalysed by GTP cyclohydrolase IA: folE.
5. 7,8-Dihydroneopterin 3'-triphosphate => Dihydroneopterin phosphate. Reaction R04638. No gene is listed for this step.
6. Dihydroneopterin phosphate => 7,8-Dihydroneopterin. Reaction R04621. No gene is listed for this step.
- Alternative to steps 5-6: 7,8-Dihydroneopterin 3'-triphosphate => 7,8-Dihydroneopterin. 7,8-Dihydroneopterin 3'-triphosphate + 3 H2O <=> 7,8-Dihydroneopterin + 3 Orthophosphate (R04620, EC 3.1.3.1). Catalysed by alkaline phosphatase: NCF85_15415; alkaline phosphatase D: NCF85_15820, NCF85_16385.
7. 7,8-Dihydroneopterin => 6-(Hydroxymethyl)-7,8-dihydropterin. 7,8-Dihydroneopterin <=> Glycolaldehyde + 6-(Hydroxymethyl)-7,8-dihydropterin (R03504, EC 4.1.2.25). Catalysed by 7,8-dihydroneopterin aldolase/epimerase/oxygenase: NCF85_09350.
8. 6-(Hydroxymethyl)-7,8-dihydropterin => 6-Hydroxymethyl-7,8-dihydropterin diphosphate. ATP + 6-(Hydroxymethyl)-7,8-dihydropterin <=> AMP + 6-Hydroxymethyl-7,8-dihydropterin diphosphate (R03503, EC 2.7.6.3). Catalysed by 2-amino-4-hydroxy-6-hydroxymethyldihydropteridine diphosphokinase: folK (NCF85_11900).
9. From the product of step 7: 6-(Hydroxymethyl)-7,8-dihydropterin => Dihydropteroate. 6-(Hydroxymethyl)-7,8-dihydropterin + 4-Aminobenzoate <=> Dihydropteroate + H2O (R03066, EC 2.5.1.15). Catalysed by dihydropteroate synthase: folP (NCF85_02780).
10. From the product of step 8: 6-Hydroxymethyl-7,8-dihydropterin diphosphate => Dihydropteroate. 6-Hydroxymethyl-7,8-dihydropterin diphosphate + 4-Aminobenzoate <=> Diphosphate + Dihydropteroate (R03067, EC 2.5.1.15). Catalysed by dihydropteroate synthase: folP.
11. Dihydropteroate => Dihydrofolate. ATP + Dihydropteroate + L-Glutamate <=> ADP + Orthophosphate + Dihydrofolate (R02237, EC 6.3.2.12, 6.3.2.17). Catalysed by dihydrofolate synthase / folylpolyglutamate synthase: NCF85_07580.
12. Dihydrofolate <=> Tetrahydrofolate. Tetrahydrofolate + NAD+ <=> Dihydrofolate + NADH + H+ (R00936, EC 1.5.1.3). Catalysed by dihydrofolate reductase: NCF85_14330. Alternatively: Tetrahydrofolate + NADP+ <=> Dihydrofolate + NADPH + H+ (R00939, EC 1.5.1.3). Catalysed by dihydrofolate reductase: NCF85_14330.

Pyrimidine ribonucleotide biosynthesis, UMP => UDP/UTP,CDP/CTP (module M00052, complete in this genome):
1. UMP <=> UDP. ATP + UMP <=> ADP + UDP (R00158, EC 2.7.4.22). Catalysed by uridylate kinase: pyrH (NCF85_08770).
2. UDP <=> UTP. ATP + UDP <=> ADP + UTP (R00156, EC 2.7.4.6). Catalysed by nucleoside-diphosphate kinase: ndk (NCF85_03120).
3. UTP => CTP. ATP + UTP + Ammonia <=> ADP + Orthophosphate + CTP (R00571, EC 6.3.4.2). Catalysed by CTP synthase: NCF85_06500. Alternatively: ATP + UTP + L-Glutamine + H2O <=> ADP + Orthophosphate + CTP + L-Glutamate (R00573, EC 6.3.4.2). Catalysed by CTP synthase: NCF85_06500.
4. CTP <=> CDP. ATP + CDP <=> ADP + CTP (R00570, EC 2.7.4.6). Catalysed by nucleoside-diphosphate kinase: ndk.

NAD biosynthesis, aspartate => quinolinate => NAD (module M00115, complete in this genome):
1. L-Aspartate => Iminoaspartate. L-Aspartate + Oxygen <=> Iminoaspartate + Hydrogen peroxide (R00481, EC 1.4.3.16). Catalysed by L-aspartate oxidase: nadB (NCF85_15960).
2. Iminoaspartate => Quinolinate. Quinolinate + 2 H2O + Orthophosphate <=> Iminoaspartate + Glycerone phosphate (R04292, EC 2.5.1.72). Catalysed by quinolinate synthase: nadA (NCF85_01455).
3. Quinolinate => Nicotinate D-ribonucleotide. Nicotinate D-ribonucleotide + Diphosphate + CO2 <=> Quinolinate + 5-Phospho-alpha-D-ribose 1-diphosphate (R03348, EC 2.4.2.19). Catalysed by nicotinate-nucleotide pyrophosphorylase (carboxylating): nadC (NCF85_15040).
4. Nicotinate D-ribonucleotide => Deamino-NAD+. ATP + Nicotinate D-ribonucleotide <=> Diphosphate + Deamino-NAD+ (R03005, EC 2.7.7.18). Catalysed by nicotinate-nucleotide adenylyltransferase: NCF85_14510.
5. Deamino-NAD+ => NAD+. ATP + Deamino-NAD+ + L-Glutamine + H2O <=> AMP + Diphosphate + NAD+ + L-Glutamate (R00257, EC 6.3.5.1). Catalysed by NAD+ synthase (glutamine-hydrolysing): NCF85_04510.

Coenzyme A biosynthesis, pantothenate => CoA (module M00120, complete in this genome):
1. Pantothenate => D-4'-Phosphopantothenate. ATP + Pantothenate <=> ADP + D-4'-Phosphopantothenate (R03018, EC 2.7.1.33). Catalysed by type III pantothenate kinase: NCF85_06605.
2. D-4'-Phosphopantothenate => (R)-4'-Phosphopantothenoyl-L-cysteine. CTP + D-4'-Phosphopantothenate + L-Cysteine <=> CMP + Diphosphate + (R)-4'-Phosphopantothenoyl-L-cysteine (R04231, EC 6.3.2.5). Catalysed by phosphopantothenoylcysteine decarboxylase / phosphopantothenate---cysteine ligase: NCF85_11675.
3. (R)-4'-Phosphopantothenoyl-L-cysteine => Pantetheine 4'-phosphate. (R)-4'-Phosphopantothenoyl-L-cysteine <=> Pantetheine 4'-phosphate + CO2 (R03269, EC 4.1.1.36). Catalysed by phosphopantothenoylcysteine decarboxylase / phosphopantothenate---cysteine ligase: NCF85_11675.
4. Pantetheine 4'-phosphate => Dephospho-CoA. ATP + Pantetheine 4'-phosphate <=> Diphosphate + Dephospho-CoA (R03035, EC 2.7.7.3). Catalysed by pantetheine-phosphate adenylyltransferase: coaD (NCF85_05260).
5. Dephospho-CoA => CoA. ATP + Dephospho-CoA <=> ADP + CoA (R00130, EC 2.7.1.24). Catalysed by dephospho-CoA kinase: coaE (NCF85_14775).

Biotin biosynthesis, pimeloyl-ACP/CoA => biotin (module M00123, complete in this genome):
1. Pimeloyl-[acyl-carrier protein] => 8-Amino-7-oxononanoate. Pimeloyl-[acyl-carrier protein] + L-Alanine <=> 8-Amino-7-oxononanoate + Acyl-carrier protein + CO2 (R10124, EC 2.3.1.47). Catalysed by 8-amino-7-oxononanoate synthase: NCF85_04800, NCF85_13925.
2. New starting compound: Pimeloyl-CoA => 8-Amino-7-oxononanoate. Pimeloyl-CoA + L-Alanine <=> 8-Amino-7-oxononanoate + CoA + CO2 (R03210, EC 2.3.1.47). Catalysed by 8-amino-7-oxononanoate synthase: NCF85_04800, NCF85_13925.
3. 8-Amino-7-oxononanoate => 7,8-Diaminononanoate. S-Adenosyl-L-methionine + 8-Amino-7-oxononanoate <=> S-Adenosyl-4-methylthio-2-oxobutanoate + 7,8-Diaminononanoate (R03231, EC 2.6.1.62). Catalysed by adenosylmethionine---8-amino-7-oxononanoate aminotransferase: NCF85_04790.
4. 7,8-Diaminononanoate => Dethiobiotin. ATP + 7,8-Diaminononanoate + CO2 <=> ADP + Orthophosphate + Dethiobiotin (R03182, EC 6.3.3.3). Catalysed by dethiobiotin synthetase: bioD (NCF85_04795).
5. Dethiobiotin => Biotin. Dethiobiotin + Sulfur donor + 2 S-Adenosyl-L-methionine + 2 e- + 2 H+ <=> Biotin + 2 L-Methionine + 2 5'-Deoxyadenosine (R01078, EC 2.8.1.6). Catalysed by biotin synthase: bioB (NCF85_04560).

Molybdenum cofactor biosynthesis, GTP => molybdenum cofactor (module M00880, complete in this genome):
1. GTP => (8S)-3',8-Cyclo-7,8-dihydroguanosine 5'-triphosphate. GTP + S-Adenosyl-L-methionine + Reduced acceptor <=> (8S)-3',8-Cyclo-7,8-dihydroguanosine 5'-triphosphate + 5'-Deoxyadenosine + L-Methionine + Acceptor (R09394, EC 4.1.99.22). Catalysed by GTP 3',8-cyclase: moaA (NCF85_01010).
2. (8S)-3',8-Cyclo-7,8-dihydroguanosine 5'-triphosphate => Precursor Z. (8S)-3',8-Cyclo-7,8-dihydroguanosine 5'-triphosphate + H2O <=> Precursor Z + Diphosphate (R11372, EC 4.6.1.17). Catalysed by cyclic pyranopterin monophosphate synthase: moaC (NCF85_04480).
3. Precursor Z => Molybdopterin. Precursor Z + 2 Thiocarboxy-[sulfur-carrier protein] <=> Molybdopterin + 2 Sulfur-carrier protein (R09395, EC 2.8.1.12). Catalysed by molybdopterin synthase catalytic subunit: NCF85_09335.
4. Molybdopterin => Adenylated molybdopterin. ATP + Molybdopterin <=> Diphosphate + Adenylated molybdopterin (R09726, EC 2.7.7.75). Catalysed by molybdopterin adenylyltransferase: moaB (NCF85_06925).
5. Adenylated molybdopterin => Molybdoenzyme molybdenum cofactor. Adenylated molybdopterin + Molybdate <=> Molybdoenzyme molybdenum cofactor + AMP + H2O (R09735, EC 2.10.1.1). Catalysed by molybdopterin molybdotransferase: NCF85_16200.

Adenine ribonucleotide biosynthesis, IMP => ADP,ATP (module M00049, complete in this genome):
1. IMP => N6-(1,2-Dicarboxyethyl)-AMP. GTP + IMP + L-Aspartate <=> GDP + Orthophosphate + N6-(1,2-Dicarboxyethyl)-AMP (R01135, EC 6.3.4.4). Catalysed by adenylosuccinate synthase: NCF85_02520.
2. N6-(1,2-Dicarboxyethyl)-AMP => AMP. N6-(1,2-Dicarboxyethyl)-AMP <=> Fumarate + AMP (R01083, EC 4.3.2.2). Catalysed by adenylosuccinate lyase: purB (NCF85_07545).
3. AMP => ADP. ATP + AMP <=> 2 ADP (R00127, EC 2.7.4.3). Catalysed by adenylate kinase: NCF85_04075.
4. ADP => ATP. ATP + NDP <=> ADP + Nucleoside triphosphate (R00331, EC 2.7.4.6). Catalysed by nucleoside-diphosphate kinase: ndk.

Lipoic acid biosynthesis, plants and bacteria, octanoyl-ACP => dihydrolipoyl-E2/H (module M00881, complete in this genome):
1. Octanoyl-[acp] => [Lipoyl-carrier protein E2]-N6-octanoyl-L-lysine. Octanoyl-[acp] + Lipoyl-carrier protein E2 <=> [Lipoyl-carrier protein E2]-N6-octanoyl-L-lysine + Acyl-carrier protein (R12427, EC 2.3.1.181). Catalysed by lipoyl(octanoyl) transferase: lipB (NCF85_01425).
2. [Lipoyl-carrier protein E2]-N6-octanoyl-L-lysine => Enzyme N6-(dihydrolipoyl)lysine. [Lipoyl-carrier protein E2]-N6-octanoyl-L-lysine + [Fe-S] cluster scaffold protein carrying a [4Fe-4S]2+ cluster + 2 S-Adenosyl-L-methionine + 2 Reduced [2Fe-2S] ferredoxin + 8 H+ <=> Enzyme N6-(dihydrolipoyl)lysine + [Fe-S] cluster scaffold protein + 2 Hydrogen sulfide + 4 Fe2+ + 2 L-Methionine + 2 5'-Deoxyadenosine + 2 Oxidized [2Fe-2S] ferredoxin (R12423, EC 2.8.1.8). Catalysed by lipoyl synthase: lipA (NCF85_06390).
3. From the substrate of step 1: Octanoyl-[acp] => [Glycine cleavage system H]-N6-octanoyl-L-lysine. Octanoyl-[acp] + Glycine cleavage system H <=> [Glycine cleavage system H]-N6-octanoyl-L-lysine + Acyl-carrier protein (R12428, EC 2.3.1.181). Catalysed by lipoyl(octanoyl) transferase: lipB.
4. [Glycine cleavage system H]-N6-octanoyl-L-lysine => Dihydrolipoylprotein. [Glycine cleavage system H]-N6-octanoyl-L-lysine + [Fe-S] cluster scaffold protein carrying a [4Fe-4S]2+ cluster + 2 S-Adenosyl-L-methionine + 2 Reduced [2Fe-2S] ferredoxin + 8 H+ <=> Dihydrolipoylprotein + [Fe-S] cluster scaffold protein + 2 Hydrogen sulfide + 4 Fe2+ + 2 L-Methionine + 2 5'-Deoxyadenosine + 2 Oxidized [2Fe-2S] ferredoxin (R12424, EC 2.8.1.8). Catalysed by lipoyl synthase: lipA.

Glutathione biosynthesis, glutamate => glutathione (module M00118, complete in this genome):
1. L-Glutamate => gamma-L-Glutamyl-L-cysteine. ATP + L-Glutamate + L-Cysteine <=> ADP + Orthophosphate + gamma-L-Glutamyl-L-cysteine (R00894, EC 6.3.2.2). Catalysed by glutamate---cysteine ligase: NCF85_09230.
2. gamma-L-Glutamyl-L-cysteine => Glutathione. ATP + gamma-L-Glutamyl-L-cysteine + Glycine <=> ADP + Orthophosphate + Glutathione (R00497, EC 6.3.2.3). Catalysed by glutathione synthase: gshB (NCF85_06305).

Heme biosynthesis, plants and bacteria, glutamate => heme (module M00121, partly present):
1. L-Glutamate => L-Glutamyl-tRNA(Glu). tRNA(Glu) + L-Glutamate + ATP <=> L-Glutamyl-tRNA(Glu) + Diphosphate + AMP (R05578, EC 6.1.1.17). Catalysed by glutamyl-tRNA synthetase: gltX (NCF85_06560), gltX (NCF85_12525).
2. L-Glutamyl-tRNA(Glu) => (S)-4-Amino-5-oxopentanoate. Reaction R04109. No gene is listed for this step.
3. (S)-4-Amino-5-oxopentanoate => 5-Aminolevulinate. Reaction R02272. No gene is listed for this step.
4. 5-Aminolevulinate => Porphobilinogen. 2 5-Aminolevulinate <=> Porphobilinogen + 2 H2O (R00036, EC 4.2.1.24). Catalysed by porphobilinogen synthase: hemB (NCF85_14605).
5. Porphobilinogen => Hydroxymethylbilane. 4 Porphobilinogen + H2O <=> Hydroxymethylbilane + 4 Ammonia (R00084, EC 2.5.1.61). Catalysed by hydroxymethylbilane synthase: hemC (NCF85_09770).
6. Hydroxymethylbilane => Uroporphyrinogen III. Hydroxymethylbilane <=> Uroporphyrinogen III + H2O (R03165, EC 4.2.1.75). Catalysed by uroporphyrinogen-III synthase: NCF85_06040, NCF85_09765.
7. Uroporphyrinogen III => Coproporphyrinogen III. Uroporphyrinogen III <=> Coproporphyrinogen III + 4 CO2 (R03197, EC 4.1.1.37). Catalysed by uroporphyrinogen decarboxylase: hemE (NCF85_14755).
8. Coproporphyrinogen III => Protoporphyrinogen IX. Coproporphyrinogen III + Oxygen <=> Protoporphyrinogen IX + 2 CO2 + 2 H2O (R03220, EC 1.3.3.3). Catalysed by coproporphyrinogen III oxidase: hemF (NCF85_11025). Alternatively: Coproporphyrinogen III + 2 S-Adenosyl-L-methionine <=> Protoporphyrinogen IX + 2 CO2 + 2 L-Methionine + 2 5'-Deoxyadenosine (R06895, EC 1.3.98.3). Catalysed by oxygen-independent coproporphyrinogen III oxidase: hemN (NCF85_05900), hemN (NCF85_05960), hemN (NCF85_07820).
9. Protoporphyrinogen IX => Protoporphyrin. Protoporphyrinogen IX + 3 Acceptor <=> Protoporphyrin + 3 Reduced acceptor (R12605, EC 1.3.99.-). Catalysed by protoporphyrinogen IX oxidase: NCF85_12010, NCF85_14750.
10. Protoporphyrin => Heme. Protoporphyrin + Fe2+ <=> Heme + 2 H+ (R00310, EC 4.98.1.1). Catalysed by protoporphyrin/coproporphyrin ferrochelatase: hemH (NCF85_00955).

Riboflavin biosynthesis, plants and bacteria, GTP => riboflavin/FMN/FAD (module M00125, partly present):
1. GTP => 2,5-Diamino-6-(5-phospho-D-ribosylamino)pyrimidin-4(3H)-one. GTP + 4 H2O <=> Formate + 2,5-Diamino-6-(5-phospho-D-ribosylamino)pyrimidin-4(3H)-one + 2 Orthophosphate (R00425, EC 3.5.4.25). Catalysed by GTP cyclohydrolase II: ribA (NCF85_15405); 3,4-dihydroxy 2-butanone 4-phosphate synthase / GTP cyclohydrolase II: ribB (NCF85_05445).
2. 2,5-Diamino-6-(5-phospho-D-ribosylamino)pyrimidin-4(3H)-one => 5-Amino-6-(5'-phosphoribosylamino)uracil. 2,5-Diamino-6-(5-phospho-D-ribosylamino)pyrimidin-4(3H)-one + H2O <=> 5-Amino-6-(5'-phosphoribosylamino)uracil + Ammonia (R03459, EC 3.5.4.26). Catalysed by diaminohydroxyphosphoribosylaminopyrimidine deaminase / 5-amino-6-(5-phosphoribosylamino)uracil reductase: ribD (NCF85_10840).
3. 5-Amino-6-(5'-phosphoribosylamino)uracil => 5-Amino-6-(5'-phospho-D-ribitylamino)uracil. 5-Amino-6-(5'-phospho-D-ribitylamino)uracil + NADP+ <=> 5-Amino-6-(5'-phosphoribosylamino)uracil + NADPH + H+ (R03458, EC 1.1.1.193). Catalysed by diaminohydroxyphosphoribosylaminopyrimidine deaminase / 5-amino-6-(5-phosphoribosylamino)uracil reductase: ribD.
4. 5-Amino-6-(5'-phospho-D-ribitylamino)uracil => 5-Amino-6-(1-D-ribitylamino)uracil. Reaction R07280. No gene is listed for this step.
5. New starting compound: D-Ribulose 5-phosphate => L-3,4-Dihydroxybutan-2-one 4-phosphate. D-Ribulose 5-phosphate <=> L-3,4-Dihydroxybutan-2-one 4-phosphate + Formate (R07281, EC 4.1.99.12). Catalysed by 3,4-dihydroxy 2-butanone 4-phosphate synthase / GTP cyclohydrolase II: ribB.
6. 5-Amino-6-(1-D-ribitylamino)uracil + L-3,4-Dihydroxybutan-2-one 4-phosphate => 6,7-Dimethyl-8-(D-ribityl)lumazine. 5-Amino-6-(1-D-ribitylamino)uracil + L-3,4-Dihydroxybutan-2-one 4-phosphate <=> 6,7-Dimethyl-8-(D-ribityl)lumazine + 2 H2O + Orthophosphate (R04457, EC 2.5.1.78). Catalysed by 6,7-dimethyl-8-ribityllumazine synthase: ribH (NCF85_05440).
7. 6,7-Dimethyl-8-(D-ribityl)lumazine => Riboflavin. 2 6,7-Dimethyl-8-(D-ribityl)lumazine <=> Riboflavin + 5-Amino-6-(1-D-ribitylamino)uracil (R00066, EC 2.5.1.9). Catalysed by riboflavin synthase: NCF85_10845.
8. Riboflavin => FMN. ATP + Riboflavin <=> ADP + FMN (R00549, EC 2.7.1.26). Catalysed by riboflavin kinase / FMN adenylyltransferase: NCF85_14335.
9. FMN => FAD. ATP + FMN <=> Diphosphate + FAD (R00161, EC 2.7.7.2). Catalysed by riboflavin kinase / FMN adenylyltransferase: NCF85_14335.

Pimeloyl-ACP biosynthesis, BioC-BioH pathway, malonyl-ACP => pimeloyl-ACP (module M00572, partly present):
1. Malonyl-[acyl-carrier protein] => Malonyl-[acp] methyl ester. Reaction R09543. No gene is listed for this step.
2. Malonyl-[acp] methyl ester => 3-Ketoglutaryl-[acp] methyl ester. Malonyl-[acp] methyl ester + Malonyl-[acyl-carrier protein] <=> 3-Ketoglutaryl-[acp] methyl ester + CO2 + Acyl-carrier protein (R10115, EC 2.3.1.179). Catalysed by 3-oxoacyl-[acyl-carrier-protein] synthase II: fabF (NCF85_08540).
3. 3-Ketoglutaryl-[acp] methyl ester => 3-Hydroxyglutaryl-[acp] methyl ester. 3-Ketoglutaryl-[acp] methyl ester + NADPH + H+ <=> 3-Hydroxyglutaryl-[acp] methyl ester + NADP+ (R10116, EC 1.1.1.100). Catalysed by 3-oxoacyl-[acyl-carrier protein] reductase: NCF85_07115, fabG (NCF85_07285), NCF85_10505.
4. 3-Hydroxyglutaryl-[acp] methyl ester => Enoylglutaryl-[acp] methyl ester. 3-Hydroxyglutaryl-[acp] methyl ester <=> Enoylglutaryl-[acp] methyl ester + H2O (R10117, EC 4.2.1.59). Catalysed by 3-hydroxyacyl-[acyl-carrier-protein] dehydratase: fabZ (NCF85_08730).
5. Enoylglutaryl-[acp] methyl ester => Glutaryl-[acp] methyl ester. Enoylglutaryl-[acp] methyl ester + NADPH + H+ <=> Glutaryl-[acp] methyl ester + NADP+ (R10118, EC 1.3.1.10). Catalysed by enoyl-[acyl-carrier protein] reductase I: fabI (NCF85_14460).
6. Glutaryl-[acp] methyl ester => 3-Ketopimeloyl-[acp] methyl ester. Glutaryl-[acp] methyl ester + Malonyl-[acyl-carrier protein] <=> 3-Ketopimeloyl-[acp] methyl ester + CO2 + Acyl-carrier protein (R10119, EC 2.3.1.179). Catalysed by 3-oxoacyl-[acyl-carrier-protein] synthase II: fabF.
7. 3-Ketopimeloyl-[acp] methyl ester => 3-Hydroxypimeloyl-[acp] methyl ester. 3-Ketopimeloyl-[acp] methyl ester + NADPH + H+ <=> 3-Hydroxypimeloyl-[acp] methyl ester + NADP+ (R10120, EC 1.1.1.100). Catalysed by 3-oxoacyl-[acyl-carrier protein] reductase: NCF85_07115, fabG, NCF85_10505.
8. 3-Hydroxypimeloyl-[acp] methyl ester => Enoylpimeloyl-[acp] methyl ester. 3-Hydroxypimeloyl-[acp] methyl ester <=> Enoylpimeloyl-[acp] methyl ester + H2O (R10121, EC 4.2.1.59). Catalysed by 3-hydroxyacyl-[acyl-carrier-protein] dehydratase: fabZ.
9. Enoylpimeloyl-[acp] methyl ester => Pimeloyl-[acyl-carrier protein] methyl ester. Enoylpimeloyl-[acp] methyl ester + NADPH + H+ <=> Pimeloyl-[acyl-carrier protein] methyl ester + NADP+ (R10122, EC 1.3.1.10). Catalysed by enoyl-[acyl-carrier protein] reductase I: fabI.
10. Pimeloyl-[acyl-carrier protein] methyl ester => Pimeloyl-[acyl-carrier protein]. Reaction R09725. No gene is listed for this step.

De novo pyrimidine biosynthesis, glutamine (+ PRPP) => UMP (module M00051, partly present):
1. L-Glutamine => Carbamoyl phosphate. 2 ATP + L-Glutamine + HCO3- + H2O <=> 2 ADP + Orthophosphate + L-Glutamate + Carbamoyl phosphate (R00575, EC 6.3.5.5). Catalysed by carbamoyl-phosphate synthase large subunit: carB (NCF85_05385), NCF85_07675; carbamoyl-phosphate synthase small subunit: carA (NCF85_05380).
2. Carbamoyl phosphate => N-Carbamoyl-L-aspartate. Carbamoyl phosphate + L-Aspartate <=> Orthophosphate + N-Carbamoyl-L-aspartate (R01397, EC 2.1.3.2). Catalysed by aspartate carbamoyltransferase catalytic subunit: NCF85_01705.
3. N-Carbamoyl-L-aspartate => (S)-Dihydroorotate. (S)-Dihydroorotate + H2O <=> N-Carbamoyl-L-aspartate (R01993, EC 3.5.2.3). Catalysed by dihydroorotase: NCF85_01710, pyrC (NCF85_09290).
4. (S)-Dihydroorotate => Orotate. (S)-Dihydroorotate + Quinone <=> Orotate + Hydroquinone (R01868, EC 1.3.5.2). Catalysed by dihydroorotate dehydrogenase: NCF85_14920.
5. Orotate + 5-Phospho-alpha-D-ribose 1-diphosphate => Orotidine 5'-phosphate. Orotidine 5'-phosphate + Diphosphate <=> Orotate + 5-Phospho-alpha-D-ribose 1-diphosphate (R01870, EC 2.4.2.10). Catalysed by orotate phosphoribosyltransferase: pyrE (NCF85_09400).
6. Orotidine 5'-phosphate => UMP. Orotidine 5'-phosphate <=> UMP + CO2 (R00965, EC 4.1.1.23). Catalysed by orotidine-5'-phosphate decarboxylase: pyrF (NCF85_07555).

Ubiquinone biosynthesis, prokaryotes, chorismate (+ polyprenyl-PP) => ubiquinol (module M00117, partly present):
1. Chorismate <=> 4-Hydroxybenzoate. Reaction R01302. No gene is listed for this step.
2. 4-Hydroxybenzoate + all-trans-Polyprenyl diphosphate => 4-Hydroxy-3-polyprenylbenzoate. all-trans-Polyprenyl diphosphate + 4-Hydroxybenzoate <=> 4-Hydroxy-3-polyprenylbenzoate + Diphosphate (R05000, EC 2.5.1.39). Catalysed by 4-hydroxybenzoate polyprenyltransferase: ubiA (NCF85_09220).
3. 4-Hydroxy-3-polyprenylbenzoate => 2-Polyprenylphenol. Reaction R04985. No gene is listed for this step.
4. 2-Polyprenylphenol => 2-Polyprenyl-6-hydroxyphenol. Reaction R08768. No gene is listed for this step.
5. 2-Polyprenyl-6-hydroxyphenol => 2-Polyprenyl-6-methoxyphenol. 2-Polyprenyl-6-hydroxyphenol + S-Adenosyl-L-methionine <=> 2-Polyprenyl-6-methoxyphenol + S-Adenosyl-L-homocysteine (R08769, EC 2.1.1.222). Catalysed by 2-polyprenyl-6-hydroxyphenyl methylase / 3-demethylubiquinone-9 3-methyltransferase: ubiG (NCF85_12465).
6. 2-Polyprenyl-6-methoxyphenol => 2-Methoxy-6-all-trans-polyprenyl-1,4-benzoquinol. 2-Polyprenyl-6-methoxyphenol + Oxygen <=> 2-Methoxy-6-all-trans-polyprenyl-1,4-benzoquinol + H2O (R12658, EC 1.14.13.-). Catalysed by 2-octaprenyl-6-methoxyphenol hydroxylase: NCF85_09755.
7. 2-Methoxy-6-all-trans-polyprenyl-1,4-benzoquinol => 5-Methoxy-2-methyl-3-(all-trans-polyprenyl)benzene-1,4-diol. S-Adenosyl-L-methionine + 2-Methoxy-6-all-trans-polyprenyl-1,4-benzoquinol <=> S-Adenosyl-L-homocysteine + 5-Methoxy-2-methyl-3-(all-trans-polyprenyl)benzene-1,4-diol (R09737, EC 2.1.1.201). Catalysed by demethylmenaquinone methyltransferase / 2-methoxy-6-polyprenyl-1,4-benzoquinol methylase: NCF85_11700.
8. 5-Methoxy-2-methyl-3-(all-trans-polyprenyl)benzene-1,4-diol => 3-Demethylubiquinol. 5-Methoxy-2-methyl-3-(all-trans-polyprenyl)benzene-1,4-diol + Reduced acceptor + Oxygen <=> 3-Demethylubiquinol + Acceptor + H2O (R12067, EC 1.14.99.60). Catalysed by 3-demethoxyubiquinol 3-hydroxylase: NCF85_14480.
9. 3-Demethylubiquinol => Ubiquinol. S-Adenosyl-L-methionine + 3-Demethylubiquinol <=> S-Adenosyl-L-homocysteine + Ubiquinol (R12657, EC 2.1.1.64). Catalysed by 2-polyprenyl-6-hydroxyphenyl methylase / 3-demethylubiquinone-9 3-methyltransferase: ubiG.

Siroheme biosynthesis, glutamyl-tRNA => siroheme (module M00846, partly present):
1. L-Glutamyl-tRNA(Glu) => (S)-4-Amino-5-oxopentanoate. Reaction R04109. No gene is listed for this step.
2. (S)-4-Amino-5-oxopentanoate => 5-Aminolevulinate. Reaction R02272. No gene is listed for this step.
3. 5-Aminolevulinate => Porphobilinogen. Reaction R00036 (hemB), as in step 4 of module M00121.
4. Porphobilinogen => Hydroxymethylbilane. Reaction R00084 (hemC), as in step 5 of module M00121.
5. Hydroxymethylbilane => Uroporphyrinogen III. Reaction R03165 (NCF85_06040, NCF85_09765), as in step 6 of module M00121.
6. Uroporphyrinogen III => Precorrin 2. 2 S-Adenosyl-L-methionine + Uroporphyrinogen III <=> 2 S-Adenosyl-L-homocysteine + Precorrin 2 (R03194, EC 2.1.1.107). Catalysed by uroporphyrin-III C-methyltransferase / precorrin-2 dehydrogenase / sirohydrochlorin ferrochelatase: NCF85_02535; uroporphyrin-III C-methyltransferase: cobA (NCF85_09925).
7. Precorrin 2 => Sirohydrochlorin. Precorrin 2 + NAD+ <=> Sirohydrochlorin + NADH + H+ (R03947, EC 1.3.1.76). Catalysed by uroporphyrin-III C-methyltransferase / precorrin-2 dehydrogenase / sirohydrochlorin ferrochelatase: NCF85_02535.
8. Sirohydrochlorin => Siroheme. Siroheme + 2 H+ <=> Fe2+ + Sirohydrochlorin (R02864, EC 4.99.1.4). Catalysed by uroporphyrin-III C-methyltransferase / precorrin-2 dehydrogenase / sirohydrochlorin ferrochelatase: NCF85_02535.

NAD biosynthesis, tryptophan => quinolinate => NAD (module M00912, partly present):
1. L-Tryptophan => L-Formylkynurenine. L-Tryptophan + Oxygen <=> L-Formylkynurenine (R00678, EC 1.13.11.11). Catalysed by tryptophan 2,3-dioxygenase: NCF85_13860.
2. L-Formylkynurenine => L-Kynurenine. L-Formylkynurenine + H2O <=> Formate + L-Kynurenine (R01959, EC 3.5.1.9). Catalysed by arylformamidase: kynB (NCF85_13855).
3. L-Kynurenine => 3-Hydroxy-L-kynurenine. Reaction R01960. No gene is listed for this step.
4. 3-Hydroxy-L-kynurenine => 3-Hydroxyanthranilate. 3-Hydroxy-L-kynurenine + H2O <=> 3-Hydroxyanthranilate + L-Alanine (R02668, EC 3.7.1.3). Catalysed by kynureninase: kynU (NCF85_13850).
5. 3-Hydroxyanthranilate => 2-Amino-3-carboxymuconate semialdehyde. Reaction R02665. No gene is listed for this step.
6. 2-Amino-3-carboxymuconate semialdehyde => Quinolinate. Quinolinate + H2O <=> 2-Amino-3-carboxymuconate semialdehyde (R04293). Non-enzymatic.
7. Quinolinate => Nicotinate D-ribonucleotide. Reaction R03348 (nadC), as in step 3 of module M00115.
8. Nicotinate D-ribonucleotide => Deamino-NAD+. Reaction R03005 (NCF85_14510), as in step 4 of module M00115.
9. Deamino-NAD+ => NAD+. Reaction R00257 (NCF85_04510), as in step 5 of module M00115.

Thiamine biosynthesis, prokaryotes, AIR (+ DXP/tyrosine) => TMP/TPP (module M00127, partly present):
1. Sulfur-carrier protein => Adenylyl-[sulfur-carrier protein]. Reaction R07459. No gene is listed for this step.
2. Adenylyl-[sulfur-carrier protein] => Thiocarboxy-[sulfur-carrier protein]. Reaction R07461. No gene is listed for this step.
3. New starting compound: L-Tyrosine => Iminoglycine. Reaction R10246. No gene is listed for this step.
4. 1-Deoxy-D-xylulose 5-phosphate + Iminoglycine + Thiocarboxy-[sulfur-carrier protein] => 2-[(2R,5Z)-2-Carboxy-4-methylthiazol-5(2H)-ylidene]ethyl phosphate. 1-Deoxy-D-xylulose 5-phosphate + Iminoglycine + Thiocarboxy-[sulfur-carrier protein] <=> 2-[(2R,5Z)-2-Carboxy-4-methylthiazol-5(2H)-ylidene]ethyl phosphate + Sulfur-carrier protein + 2 H2O (R10247, EC 2.8.1.10). Catalysed by thiazole synthase: NCF85_14900.
5. 2-[(2R,5Z)-2-Carboxy-4-methylthiazol-5(2H)-ylidene]ethyl phosphate => 2-(2-Carboxy-4-methylthiazol-5-yl)ethyl phosphate. Reaction R09977. No gene is listed for this step.
6. New starting compound: Aminoimidazole ribotide => 4-Amino-2-methyl-5-(phosphooxymethyl)pyrimidine. Aminoimidazole ribotide + S-Adenosyl-L-methionine <=> 4-Amino-2-methyl-5-(phosphooxymethyl)pyrimidine + 5'-Deoxyadenosine + L-Methionine + Formate + CO (R03472, EC 4.1.99.17). Catalysed by phosphomethylpyrimidine synthase: thiC (NCF85_00510).
7. 4-Amino-2-methyl-5-(phosphooxymethyl)pyrimidine => 4-Amino-5-hydroxymethyl-2-methylpyrimidine diphosphate. ATP + 4-Amino-2-methyl-5-(phosphooxymethyl)pyrimidine <=> ADP + 4-Amino-5-hydroxymethyl-2-methylpyrimidine diphosphate (R04509, EC 2.7.4.7). Catalysed by hydroxymethylpyrimidine/phosphomethylpyrimidine kinase: thiD (NCF85_11760).
8. 4-Amino-5-hydroxymethyl-2-methylpyrimidine diphosphate + 2-(2-Carboxy-4-methylthiazol-5-yl)ethyl phosphate => Thiamin monophosphate. 4-Amino-5-hydroxymethyl-2-methylpyrimidine diphosphate + 2-(2-Carboxy-4-methylthiazol-5-yl)ethyl phosphate <=> Thiamin monophosphate + Diphosphate + CO2 (R10712, EC 2.5.1.3). Catalysed by thiamine-phosphate pyrophosphorylase: thiE (NCF85_04960).
9. Thiamin monophosphate => Thiamin diphosphate. ATP + Thiamin monophosphate <=> ADP + Thiamin diphosphate (R00617, EC 2.7.4.16). Catalysed by thiamine-monophosphate kinase: thiL (NCF85_03030).

Pyridoxal phosphate biosynthesis, erythrose-4P => pyridoxal-P (module M00124, partly present):
1. D-Erythrose 4-phosphate <=> 4-Phospho-D-erythronate. Reaction R01825. No gene is listed for this step.
2. 4-Phospho-D-erythronate <=> 2-Oxo-3-hydroxy-4-phosphobutanoate. Reaction R04210. No gene is listed for this step.
3. 2-Oxo-3-hydroxy-4-phosphobutanoate <=> O-Phospho-4-hydroxy-L-threonine. O-Phospho-4-hydroxy-L-threonine + 2-Oxoglutarate <=> 2-Oxo-3-hydroxy-4-phosphobutanoate + L-Glutamate (R05085, EC 2.6.1.52). Catalysed by phosphoserine aminotransferase: NCF85_02490.
4. O-Phospho-4-hydroxy-L-threonine => 2-Amino-3-oxo-4-phosphonooxybutyrate. O-Phospho-4-hydroxy-L-threonine + NAD+ <=> 2-Amino-3-oxo-4-phosphonooxybutyrate + NADH + H+ (R05681, EC 1.1.1.262). Catalysed by 4-hydroxythreonine-4-phosphate dehydrogenase: pdxA (NCF85_03090).
5. 2-Amino-3-oxo-4-phosphonooxybutyrate => 3-Amino-2-oxopropyl phosphate. 2-Amino-3-oxo-4-phosphonooxybutyrate <=> 3-Amino-2-oxopropyl phosphate + CO2 (R07406, EC 1.1.1.262). Catalysed by 4-hydroxythreonine-4-phosphate dehydrogenase: pdxA.
6. 3-Amino-2-oxopropyl phosphate => Pyridoxine phosphate. 3-Amino-2-oxopropyl phosphate + 1-Deoxy-D-xylulose 5-phosphate <=> Pyridoxine phosphate + Orthophosphate + 2 H2O (R05838, EC 2.6.99.2). Catalysed by pyridoxine 5-phosphate synthase: NCF85_09405.
7. Pyridoxine phosphate => Pyridoxal phosphate. Pyridoxine phosphate + Oxygen <=> Hydrogen peroxide + Pyridoxal phosphate (R00278, EC 1.4.3.5). Catalysed by pyridoxamine 5'-phosphate oxidase: pdxH (NCF85_14445).

C1-unit interconversion, prokaryotes (module M00140, partly present):
1. Tetrahydrofolate => 5,10-Methylenetetrahydrofolate. 5,10-Methylenetetrahydrofolate + Glycine + H2O <=> Tetrahydrofolate + L-Serine (R00945, EC 2.1.2.1). Catalysed by glycine hydroxymethyltransferase: NCF85_05340.
2. 5,10-Methylenetetrahydrofolate <=> 5,10-Methenyltetrahydrofolate. 5,10-Methylenetetrahydrofolate + NADP+ <=> 5,10-Methenyltetrahydrofolate + NADPH (R01220, EC 1.5.1.5). Catalysed by methylenetetrahydrofolate dehydrogenase (NADP+) / methenyltetrahydrofolate cyclohydrolase: folD (NCF85_16070).
3. 5,10-Methenyltetrahydrofolate <=> 10-Formyltetrahydrofolate. 5,10-Methenyltetrahydrofolate + H2O <=> 10-Formyltetrahydrofolate + H+ (R01655, EC 3.5.4.9). Catalysed by methylenetetrahydrofolate dehydrogenase (NADP+) / methenyltetrahydrofolate cyclohydrolase: folD.
4. 10-Formyltetrahydrofolate => Tetrahydrofolate. Reaction R00943. No gene is listed for this step.

Pantothenate biosynthesis, valine/L-aspartate => pantothenate (module M00119, partly present):
1. L-Valine <=> 3-Methyl-2-oxobutanoic acid. L-Valine + 2-Oxoglutarate <=> 3-Methyl-2-oxobutanoic acid + L-Glutamate (R01214, EC 2.6.1.42). Catalysed by branched-chain amino acid aminotransferase: NCF85_04520, NCF85_06155.
2. 3-Methyl-2-oxobutanoic acid => 2-Dehydropantoate. 5,10-Methylenetetrahydrofolate + 3-Methyl-2-oxobutanoic acid + H2O <=> Tetrahydrofolate + 2-Dehydropantoate (R01226, EC 2.1.2.11). Catalysed by 3-methyl-2-oxobutanoate hydroxymethyltransferase: panB (NCF85_05060).
3. 2-Dehydropantoate => (R)-Pantoate. Reaction R02472. No gene is listed for this step.
4. New starting compound: L-Aspartate => beta-Alanine. Reaction R00489. No gene is listed for this step.
5. (R)-Pantoate + beta-Alanine => Pantothenate. ATP + (R)-Pantoate + beta-Alanine <=> AMP + Diphosphate + Pantothenate (R02473, EC 6.3.2.1). Catalysed by pantoate--beta-alanine ligase: panC (NCF85_14225).

Further reactions:
- Hydrogenobyrinate a,c diamide => Cob(II)yrinate a,c diamide. Hydrogenobyrinate a,c diamide + Cobalt ion + ATP + H2O <=> Cob(II)yrinate a,c diamide + Orthophosphate + ADP + H+ (R05227, EC 6.6.1.2). Catalysed by cobaltochelatase CobS: cobS (NCF85_09450); cobaltochelatase CobT: cobT (NCF85_03290).
- Demethylmenaquinol => Menaquinol. Demethylmenaquinol + S-Adenosyl-L-methionine <=> Menaquinol + S-Adenosyl-L-homocysteine (R09736, EC 2.1.1.163). Catalysed by demethylmenaquinone methyltransferase / 2-methoxy-6-polyprenyl-1,4-benzoquinol methylase: NCF85_11700.
- Cob(II)yrinate a,c diamide => Adenosyl cobyrinate a,c diamide. 2 ATP + 2 Cob(II)yrinate a,c diamide + [Reduced NADPH---hemoprotein reductase] <=> 2 Triphosphate + 2 Adenosyl cobyrinate a,c diamide + [Oxidized NADPH---hemoprotein reductase] (R12184, EC 2.5.1.17). Catalysed by cob(I)alamin adenosyltransferase: NCF85_13820.
- Coproporphyrin III => Fe-coproporphyrin III. Fe-coproporphyrin III + 2 H+ <=> Coproporphyrin III + Fe2+ (R11329, EC 4.99.1.9). Catalysed by protoporphyrin/coproporphyrin ferrochelatase: hemH.
- D-Fructose 6-phosphate => D-Mannose 6-phosphate. D-Mannose 6-phosphate <=> D-Fructose 6-phosphate (R00772, EC 5.3.1.8). Catalysed by mannose-6-phosphate isomerase: NCF85_00985, NCF85_16925.
- Glycine => 5-Aminolevulinate. Succinyl-CoA + Glycine <=> 5-Aminolevulinate + CoA + CO2 (R00830, EC 2.3.1.37). Catalysed by 5-aminolevulinate synthase: hemA (NCF85_03685).
- D-Glucose 1-phosphate => UDP-glucose. UTP + D-Glucose 1-phosphate <=> Diphosphate + UDP-glucose (R00289, EC 2.7.7.9). Catalysed by UTP--glucose-1-phosphate uridylyltransferase: galU (NCF85_16450).
- UDP-glucose => UDP-glucuronate. UDP-glucose + H2O + 2 NAD+ <=> UDP-glucuronate + 2 NADH + 2 H+ (R00286, EC 1.1.1.22). Catalysed by UDPglucose 6-dehydrogenase: NCF85_04455, NCF85_07665.
- Thiamin monophosphate => Thiamine. Thiamin monophosphate + H2O <=> Thiamine + Orthophosphate (R02135, EC 3.1.3.1). Catalysed by alkaline phosphatase: NCF85_15415.
- 3-Aminopropanal => beta-Alanine. 3-Aminopropanal + NAD+ + H2O <=> beta-Alanine + NADH + H+ (R00904, EC 1.2.1.3). Catalysed by aldehyde dehydrogenase (NAD+): NCF85_11170.
- 8-Amino-7-(carboxyamino)nonanoate => Dethiobiotin. 8-Amino-7-(carboxyamino)nonanoate + ATP <=> Dethiobiotin + ADP + Orthophosphate (R12934, EC 6.3.3.3). Catalysed by dethiobiotin synthetase: bioD.
- Chorismate => 4-Amino-4-deoxychorismate. Chorismate + L-Glutamine <=> 4-Amino-4-deoxychorismate + L-Glutamate (R01716, EC 2.6.1.85). Catalysed by para-aminobenzoate synthetase / 4-amino-4-deoxychorismate lyase: pabB (NCF85_15440).
- 4-Amino-4-deoxychorismate => 4-Aminobenzoate. 4-Amino-4-deoxychorismate <=> 4-Aminobenzoate + Pyruvate (R05553, EC 4.1.3.38). Catalysed by para-aminobenzoate synthetase / 4-amino-4-deoxychorismate lyase: pabB.
- Heme => Heme O. Heme + H2O + trans,trans-Farnesyl diphosphate <=> Heme O + Diphosphate (R07411, EC 2.5.1.141). Catalysed by heme o synthase: NCF85_09380.
- Heme O => Heme A. Heme O + H2O + 2 Acceptor <=> Heme A + 2 Reduced acceptor (R07412, EC 1.17.99.9). Catalysed by heme a synthase: NCF85_14885.
- GTP => 7,8-Dihydroneopterin 3'-triphosphate. GTP + H2O <=> 7,8-Dihydroneopterin 3'-triphosphate + Formate (R00424, EC 3.5.4.16). Catalysed by GTP cyclohydrolase IA: folE.
- 4-Methyl-5-(2-phosphooxyethyl)thiazole + 4-Amino-5-hydroxymethyl-2-methylpyrimidine diphosphate => Thiamin monophosphate. 4-Amino-5-hydroxymethyl-2-methylpyrimidine diphosphate + 4-Methyl-5-(2-phosphooxyethyl)thiazole <=> Diphosphate + Thiamin monophosphate (R03223, EC 2.5.1.3). Catalysed by thiamine-phosphate pyrophosphorylase: thiE.
- NAD+ => NADP+. ATP + NAD+ <=> ADP + NADP+ (R00104, EC 2.7.1.23). Catalysed by NAD+ kinase: NCF85_04815.
- Dihydrofolate <=> Folate. Dihydrofolate + NAD+ <=> Folate + NADH + H+ (R02235, EC 1.5.1.3). Catalysed by dihydrofolate reductase: NCF85_14330.
- Folate => Tetrahydrofolate. Tetrahydrofolate + 2 NAD+ <=> Folate + 2 NADH + 2 H+ (R00937, EC 1.5.1.3). Catalysed by dihydrofolate reductase: NCF85_14330.
- Tetrahydrofolate <=> THF-L-glutamate. ATP + Tetrahydrofolate + L-Glutamate <=> ADP + Orthophosphate + THF-L-glutamate (R00942, EC 6.3.2.17). Catalysed by dihydrofolate synthase / folylpolyglutamate synthase: NCF85_07580.
- Folate => Tetrahydrofolate. Tetrahydrofolate + 2 NADP+ <=> Folate + 2 NADPH + 2 H+ (R00940, EC 1.5.1.3). Catalysed by dihydrofolate reductase: NCF85_14330.
- Dihydrofolate <=> Folate. Dihydrofolate + NADP+ <=> Folate + NADPH + H+ (R02236, EC 1.5.1.3). Catalysed by dihydrofolate reductase: NCF85_14330.
- UDP-glucuronate <=> UDP-D-galacturonate (R01385, EC 5.1.3.6). Catalysed by UDP-glucuronate 4-epimerase: NCF85_04400.
- 4-Amino-5-hydroxymethyl-2-methylpyrimidine => 4-Amino-2-methyl-5-(phosphooxymethyl)pyrimidine. ATP + 4-Amino-5-hydroxymethyl-2-methylpyrimidine <=> ADP + 4-Amino-2-methyl-5-(phosphooxymethyl)pyrimidine (R03471, EC 2.7.1.49). Catalysed by hydroxymethylpyrimidine/phosphomethylpyrimidine kinase: thiD.
- Enzyme N6-(dihydrolipoyl)lysine <=> Enzyme N6-(lipoyl)lysine. Enzyme N6-(dihydrolipoyl)lysine + NAD+ <=> Enzyme N6-(lipoyl)lysine + NADH + H+ (R07618, EC 1.8.1.4). Catalysed by dihydrolipoyl dehydrogenase: lpdA (NCF85_04150), lpdA (NCF85_06165).
- L-Methionine => S-Adenosyl-L-methionine. Orthophosphate + Diphosphate + S-Adenosyl-L-methionine <=> ATP + L-Methionine + H2O (R00177, EC 2.5.1.6). Catalysed by S-adenosylmethionine synthetase: metK (NCF85_12700).
- Cob(I)alamin => Cobamide coenzyme. ATP + Cob(I)alamin <=> Triphosphate + Cobamide coenzyme (R01492, EC 2.5.1.17). Catalysed by cob(I)alamin adenosyltransferase: NCF85_13820.
- 3-(4-Hydroxyphenyl)pyruvate => Homogentisate. 3-(4-Hydroxyphenyl)pyruvate + Oxygen <=> Homogentisate + CO2 (R02521, EC 1.13.11.27). Catalysed by 4-hydroxyphenylpyruvate dioxygenase: hppD (NCF85_06450).
- L-Cysteine => [Enzyme]-S-sulfanylcysteine. [Enzyme]-cysteine + L-Cysteine <=> [Enzyme]-S-sulfanylcysteine + L-Alanine (R07460, EC 2.8.1.7). Catalysed by cysteine desulfurase: NCF85_02690, NCF85_02695, NCF85_12960.
- 7,8-Dihydrobiopterin => Tetrahydrobiopterin. Tetrahydrobiopterin + NADP+ <=> 7,8-Dihydrobiopterin + NADPH + H+ (R11765, EC 1.5.1.3). Catalysed by dihydrofolate reductase: NCF85_14330.
- THF-polyglutamate <=> THF-polyglutamate. ATP + THF-polyglutamate(n) + L-Glutamate <=> ADP + Orthophosphate + THF-polyglutamate(n+1) (R04241, EC 6.3.2.17). Catalysed by dihydrofolate synthase / folylpolyglutamate synthase: NCF85_07580.

Modules complete in this genome:
- Tetrahydrofolate biosynthesis, GTP => THF (M00126)
- Adenine ribonucleotide biosynthesis, IMP => ADP,ATP (M00049)
- Pyrimidine ribonucleotide biosynthesis, UMP => UDP/UTP,CDP/CTP (M00052)
- NAD biosynthesis, aspartate => quinolinate => NAD (M00115)
- Glutathione biosynthesis, glutamate => glutathione (M00118)
- Coenzyme A biosynthesis, pantothenate => CoA (M00120)
- Biotin biosynthesis, pimeloyl-ACP/CoA => biotin (M00123)
- Lipoic acid biosynthesis, plants and bacteria, octanoyl-ACP => dihydrolipoyl-E2/H (M00881)
- Molybdenum cofactor biosynthesis, GTP => molybdenum cofactor (M00880)
